One subsystem of BiGGr 316435_10, a genome-scale metabolic model of Escherichia coli Nissle 1917 (genome 316435.10): 58 reactions and 26 genes.
The model file names no subsystems; reactions are grouped by the subsystem or pathway that their identifiers have in BiGG, VMH, KEGG or MetaCyc, so a group may be only a fragment of its pathway.

1. Guanine transport via diffusion (extracellular to periplasm)
   guanine [extracellular space] <-> guanine [periplasm]
   Genes: OOFGMAPI_00475

2. inosine transport via diffusion (extracellular to periplasm)
   inosine [extracellular space] <-> inosine [periplasm]
   Genes: OOFGMAPI_00475

3. Coprogen transport via ton system (extracellular)
   Coprogen [extracellular space] + hydron [periplasm] -> Coprogen [periplasm] + hydron [cytosol]
   Genes: OOFGMAPI_05022 and (OOFGMAPI_01452 and OOFGMAPI_03322 and OOFGMAPI_03323)

4. maltoseMaltotriose transport via diffusion (extracellular to periplasm) irreversible
   maltose [extracellular space] -> maltose [periplasm]
   Genes: OOFGMAPI_04485

5. glucose transport via diffusion (extracellular to periplasm)
   D-glucopyranose [extracellular space] -> D-glucopyranose [periplasm]
   Genes: OOFGMAPI_04485

6. Ferric-dicitrate transport via ton system (extracellular)
   Fe(III)dicitrate [extracellular space] + hydron [periplasm] -> Fe(III)dicitrate [periplasm] + hydron [cytosol]
   Genes: (OOFGMAPI_01452 and OOFGMAPI_03322 and OOFGMAPI_03323) and OOFGMAPI_04958

7. Fe-enterobactin transport via ton system (extracellular)
   Fe-enterobactin [extracellular space] + hydron [periplasm] -> Fe-enterobactin [periplasm] + hydron [cytosol]
   Genes: OOFGMAPI_00611 and (OOFGMAPI_01452 and OOFGMAPI_03322 and OOFGMAPI_03323)

8. Maltotriose transport via diffusion (extracellular to periplasm) irreversible
   Maltotriose [extracellular space] -> Maltotriose [periplasm]
   Genes: OOFGMAPI_04485

9. MaltotetraoseMaltotriose transport via diffusion (extracellular to periplasm) irreversible
   Maltotetraose [extracellular space] -> Maltotetraose [periplasm]
   Genes: OOFGMAPI_04485

10. MaltopentaoseMaltotriose transport via diffusion (extracellular to periplasm) irreversible
   Maltopentaose [extracellular space] -> Maltopentaose [periplasm]
   Genes: OOFGMAPI_04485

11. deoxyuridine transport via diffusion (extracellular to periplasm)
   2'-deoxyuridine [extracellular space] <-> 2'-deoxyuridine [periplasm]
   Genes: OOFGMAPI_00475

12. aerobactin secretion (to extracellular)
   aerobactinate(3-) [periplasm] + hydron [periplasm] -> aerobactinate(3-) [extracellular space] + hydron [cytosol]

13. uridine transport via diffusion (extracellular to periplasm)
   uridine [extracellular space] <-> uridine [periplasm]
   Genes: OOFGMAPI_00475

14. protoheme transport irreversible out via diffusion (periplasm to extracellular)
   ferroheme b(2-) [periplasm] -> ferroheme b(2-) [extracellular space]

15. Ferrichrome transport via ton system (extracellular)
   Ferrichrome [extracellular space] + hydron [periplasm] -> Ferrichrome [periplasm] + hydron [cytosol]
   Genes: (OOFGMAPI_01452 and OOFGMAPI_03322 and OOFGMAPI_03323) and OOFGMAPI_00158

16. Aerobactin transport via ton system (extracellular)
   Aerobactin [extracellular space] + hydron [periplasm] -> Aerobactin [periplasm] + hydron [cytosol]

17. adenosine transport via diffusion (extracellular to periplasm)
   adenosine [extracellular space] <-> adenosine [periplasm]
   Genes: OOFGMAPI_00475

18. Fe(III)hydroxamine transport via ton system (extracellular)
   Fe(III)hydroxamate [extracellular space] + hydron [periplasm] -> Fe(III)hydroxamate [periplasm] + hydron [cytosol]
   Genes: (OOFGMAPI_01452 and OOFGMAPI_03322 and OOFGMAPI_03323) and OOFGMAPI_00158

19. 1,4-alpha-D-glucan transport via diffusion (extracellular to periplasm) irreversible
   1,4-alpha-D-glucan [extracellular space] -> 1,4-alpha-D-glucan [periplasm]
   Genes: OOFGMAPI_04485

20. deoxyadenosine transport via diffusion (extracellular to periplasm)
   2'-deoxyadenosine [extracellular space] <-> 2'-deoxyadenosine [periplasm]
   Genes: OOFGMAPI_00475

21. deoxycytidine transport via diffusion (extracellular to periplasm)
   2'-deoxycytidine [extracellular space] <-> 2'-deoxycytidine [periplasm]
   Genes: OOFGMAPI_00475

22. N-acetylneuraminate transport via diffusion (extracellular to periplasm)
   N-acetyl-beta-neuraminate [extracellular space] <-> N-acetyl-beta-neuraminate [periplasm]
   Genes: OOFGMAPI_04762 or OOFGMAPI_00943 or OOFGMAPI_02474

23. copper transport out via proton antiport
   copper(1+) [cytosol] + hydron [extracellular space] -> copper(1+) [extracellular space] + hydron [cytosol]
   Genes: OOFGMAPI_00599 and OOFGMAPI_00601 and OOFGMAPI_00600 and OOFGMAPI_00602

24. Maltohexaose transport via diffusion (extracellular to periplasm) irreversible
   Maltohexaose [extracellular space] -> Maltohexaose [periplasm]
   Genes: OOFGMAPI_04485

25. Ferric 2,3-dihydroxybenzoylserine transport via ton system (extracellular)
   Ferric 2,3-dihydroxybenzoylserine [extracellular space] + hydron [periplasm] -> Ferric 2,3-dihydroxybenzoylserine [periplasm] + hydron [cytosol]
   Genes: ((OOFGMAPI_01452 and OOFGMAPI_03322 and OOFGMAPI_03323) and OOFGMAPI_00819) or ((OOFGMAPI_01452 and OOFGMAPI_03322 and OOFGMAPI_03323) and OOFGMAPI_02411)

26. Ferroxamine transport via ton system (extracellular)
   Generic ferrioxamine-Fe-III [extracellular space] + hydron [periplasm] -> Generic ferrioxamine-Fe-III [periplasm] + hydron [cytosol]
   Genes: OOFGMAPI_00158 and (OOFGMAPI_01452 and OOFGMAPI_03322 and OOFGMAPI_03323)

27. myo-inositol phosphate transport via diffusion (extracellular to periplasm)
   myo-inositol hexakisphosphate(12-) [extracellular space] -> myo-inositol hexakisphosphate(12-) [periplasm]

28. Chloramphenicol transport via TolC system
   chloramphenicol [periplasm] + hydron [periplasm] -> chloramphenicol [extracellular space] + hydron [cytosol]
   Genes: (OOFGMAPI_00527 and OOFGMAPI_03363 and OOFGMAPI_02701) or (OOFGMAPI_00527 and OOFGMAPI_03363 and OOFGMAPI_00526)

29. Fusidic acid transport via TolC system
   Fusidic acid [periplasm] + hydron [periplasm] -> Fusidic acid [extracellular space] + hydron [cytosol]
   Genes: (OOFGMAPI_00527 and OOFGMAPI_03363 and OOFGMAPI_00526) or (OOFGMAPI_00527 and OOFGMAPI_03363 and OOFGMAPI_02701)

30. Minocycline transport via TolC system
   hydron [periplasm] + minocycline zwitterion [periplasm] -> hydron [cytosol] + minocycline zwitterion [extracellular space]
   Genes: (OOFGMAPI_00527 and OOFGMAPI_03363 and OOFGMAPI_02701) or (OOFGMAPI_00527 and OOFGMAPI_03363 and OOFGMAPI_00526)

31. Doxorubicin transport via TolC system
   doxorubicin [periplasm] + hydron [periplasm] -> doxorubicin [extracellular space] + hydron [cytosol]
   Genes: (OOFGMAPI_00527 and OOFGMAPI_03363 and OOFGMAPI_00526) or (OOFGMAPI_00527 and OOFGMAPI_03363 and OOFGMAPI_02701)

32. Tetracycline transport via TolC system
   hydron [periplasm] + tetracycline zwitterion [periplasm] -> hydron [cytosol] + tetracycline zwitterion [extracellular space]
   Genes: (OOFGMAPI_00527 and OOFGMAPI_03363 and OOFGMAPI_02701) or (OOFGMAPI_00527 and OOFGMAPI_03363 and OOFGMAPI_00526)

33. Methane Transport(extracellular via diffusion)
   methane [extracellular space] <-> methane [periplasm]

34. FMN transport, outer membrane
   FMN [periplasm] <-> FMN [extracellular space]
   Genes: OOFGMAPI_00943 or OOFGMAPI_00350 or OOFGMAPI_02474 or OOFGMAPI_01548

35. Cellobiose transport via diffusion (extracellular to periplasm)
   cellobiose [extracellular space] <-> cellobiose [periplasm]
   Genes: OOFGMAPI_00350 or OOFGMAPI_01548 or OOFGMAPI_00943 or OOFGMAPI_02474

36. FAD transport, outer membrane
   Flavin adenine dinucleotide oxidized [periplasm] <-> Flavin adenine dinucleotide oxidized [extracellular space]
   Genes: OOFGMAPI_00350 or OOFGMAPI_02474 or OOFGMAPI_01548 or OOFGMAPI_00943

37. 2-Deoxy-D-glucose transport via diffusion (extracellular)
   2-deoxy-D-glucopyranose [extracellular space] <-> 2-deoxy-D-glucopyranose [periplasm]
   Genes: OOFGMAPI_01548 or OOFGMAPI_00350 or OOFGMAPI_02474 or OOFGMAPI_00943

38. Cob(1)alamin transport via ton system (extermal)
   cob(I)alamin(1-) [extracellular space] + hydron [periplasm] -> cob(I)alamin(1-) [periplasm] + hydron [cytosol]
   Genes: (OOFGMAPI_01452 and OOFGMAPI_03322 and OOFGMAPI_03323) and OOFGMAPI_04407

39. Cobinamide transport via ton system (extermal)
   cobinamide [extracellular space] + hydron [periplasm] -> cobinamide [periplasm] + hydron [cytosol]
   Genes: (OOFGMAPI_01452 and OOFGMAPI_03322 and OOFGMAPI_03323) and OOFGMAPI_04407

40. 1-O-methyl-Beta-D-glucuronate via diffusion (extracellular)
   1-O-methyl-Beta-D-glucuronate [extracellular space] <-> 1-O-methyl-Beta-D-glucuronate [periplasm]
   Genes: OOFGMAPI_01548 or OOFGMAPI_00350 or OOFGMAPI_02474 or OOFGMAPI_00943

41. Ai2 transport, outer membrane
   (2R,4S)-2-methyltetrahydrofuran-2,3,3,4-tetrol [extracellular space] <-> (2R,4S)-2-methyltetrahydrofuran-2,3,3,4-tetrol [periplasm]
   Genes: OOFGMAPI_02474 or OOFGMAPI_00943 or OOFGMAPI_00350 or OOFGMAPI_01548

42. cesium transport via diffusion
   caesium(1+) [extracellular space] <-> caesium(1+) [periplasm]
   Genes: OOFGMAPI_00943 or OOFGMAPI_02474 or OOFGMAPI_00350 or OOFGMAPI_01548

43. Adenosylcobalimin transport via ton system (extermal)
   cobamamide [extracellular space] + hydron [periplasm] -> cobamamide [periplasm] + hydron [cytosol]
   Genes: (OOFGMAPI_01452 and OOFGMAPI_03322 and OOFGMAPI_03323) and OOFGMAPI_04407

44. methylphosphonic acid transport via diffusion (extracellular to periplasm)
   methylphosphonate(1-) [extracellular space] <-> methylphosphonate(1-) [periplasm]
   Genes: OOFGMAPI_00943 or OOFGMAPI_00350 or OOFGMAPI_02474 or OOFGMAPI_01548

45. p-aminobenzoyl glutamate transport via diffusion (extracellular to periplasm)
   N-(4-aminobenzoyl)-L-glutamate [extracellular space] <-> N-(4-aminobenzoyl)-L-glutamate [periplasm]
   Genes: OOFGMAPI_00350 or OOFGMAPI_01548 or OOFGMAPI_02474 or OOFGMAPI_00943

46. Fatty acid (dodecanoate) transport via facilitated irreversible diffusion (extracellular to periplasm)
   dodecanoate [extracellular space] -> dodecanoate [periplasm]
   Genes: GAP

47. Tetradecanoate transport via facilitated irreversible diffusion (extracellular to periplasm)
   tetradecanoate [extracellular space] -> tetradecanoate [periplasm]
   Genes: GAP

48. Hexadecanoate transport via facilitated irreversible diffusion (extracellular to periplasm)
   hexadecanoate [extracellular space] -> hexadecanoate [periplasm]
   Genes: GAP

49. Octadecanoate transport via facilitated irreversible diffusion (extracellular to periplasm)
   octadecanoate [extracellular space] -> octadecanoate [periplasm]
   Genes: GAP

50. Octadecenoate (n-C18:1) transport via facilitated irreversible diffusion (extracellular to periplasm)
   oleate [extracellular space] -> oleate [periplasm]
   Genes: GAP

51. Tetradecenoate transport via facilitated irreversible diffusion (extracellular to periplasm)
   myristoleate [extracellular space] -> myristoleate [periplasm]
   Genes: GAP

52. Hexadecenoate transport via facilitated irreversible diffusion (extracellular to periplasm)
   palmitoleate [extracellular space] -> palmitoleate [periplasm]
   Genes: GAP

53. 2,3-dihydroxypropane 1-sulfonate transport via diffusion
   3-sulfopropanediol(1-) [extracellular space] <-> 3-sulfopropanediol(1-) [periplasm]
   Genes: GAP

54. sulphoquinovose transport via diffusion
   6-sulfo-alpha-D-quinovose(1-) [extracellular space] <-> 6-sulfo-alpha-D-quinovose(1-) [periplasm]
   Genes: GAP

55. Novobiocin transport via TolC system
   hydron [periplasm] + novobiocin [periplasm] -> hydron [cytosol] + novobiocin [extracellular space]
   Genes: (OOFGMAPI_00527 and OOFGMAPI_03363 and OOFGMAPI_02701) or (OOFGMAPI_00527 and OOFGMAPI_03363 and OOFGMAPI_00526)

56. Novobiocin transport via diffusion (extracellular to periplasm)
   novobiocin [extracellular space] <-> novobiocin [periplasm]
   Genes: none (spontaneous)

57. Rifampin transport via TolC system
   hydron [periplasm] + rifampicin [periplasm] -> hydron [cytosol] + rifampicin [extracellular space]
   Genes: (OOFGMAPI_00527 and OOFGMAPI_03363 and OOFGMAPI_00526) or (OOFGMAPI_00527 and OOFGMAPI_03363 and OOFGMAPI_02701)

58. Rifampin transport via diffusion (extracellular to periplasm)
   rifampicin [extracellular space] <-> rifampicin [periplasm]
   Genes: none (spontaneous)

Genes: OOFGMAPI_00475, OOFGMAPI_05022, OOFGMAPI_01452, OOFGMAPI_03322, OOFGMAPI_03323, OOFGMAPI_04485, OOFGMAPI_04958, OOFGMAPI_00611, OOFGMAPI_00158, OOFGMAPI_04762, OOFGMAPI_00943, OOFGMAPI_02474, OOFGMAPI_00599, OOFGMAPI_00601, OOFGMAPI_00600, OOFGMAPI_00602, OOFGMAPI_00819, OOFGMAPI_02411, OOFGMAPI_00527, OOFGMAPI_03363, OOFGMAPI_02701, OOFGMAPI_00526, OOFGMAPI_00350, OOFGMAPI_01548, OOFGMAPI_04407, GAP

Subsystem: Transport, Outer Membrane